One subsystem of Gut microbiome atlas model msp_0045, a genome-scale metabolic model of Ruminococcus bromii 2 (metagenomic species pangenome msp_0045): 11 reactions.
The model file names no subsystems; reactions are grouped by the subsystem or pathway that their identifiers have in BiGG, VMH, KEGG or MetaCyc, so a group may be only a fragment of its pathway.

reaction | equation | compartment | EC | gene rule | PMID
ATP:pyruvate,orthophosphate phosphotransferase | PPi + AMP + Phosphoenolpyruvate => ATP + Phosphate + Pyruvate + H+ | cytosol | 2.7.9.1 | - | -
Acetyl-CoA:formate C-acetyltransferase | CoA + Pyruvate => Acetyl-CoA + Formate | cytosol | 2.3.1.54 | - | -
(S)-Malate:NADP+ oxidoreductase(oxaloacetate-decarboxylating) | NAD + L-Malate <=> NADH + CO2 + Pyruvate | cytosol | 1.1.1.38, 1.1.1.39, 1.1.1.40, 4.1.1.3 | - | -
(S)-Malate:NADP+ oxidoreductase(oxaloacetate-decarboxylating) | NADP + L-Malate <=> NADPH + CO2 + Pyruvate | cytosol | 1.1.1.38, 1.1.1.39, 1.1.1.40, 4.1.1.3 | - | -
(R)-Lactate:NAD+ oxidoreductase | NADH + Pyruvate + H+ => NAD + D-Lactate | cytosol | 1.1.1.28 | - | -
Oxaloacetate carboxy-lyase | Oxaloacetate + H+ => CO2 + Pyruvate | cytosol | 4.1.1.3 | - | -
Acetyl adenylate:CoA ligase (AMP-forming) | CoA + Acetyl adenylate => AMP + Acetyl-CoA | cytosol | 6.2.1.1 | - | -
Acetate:CoA ligase (AMP-forming) | PPi + Acetyl adenylate => ATP + Acetate + H+ | cytosol | 6.2.1.1 | - | -
S-(2-Hydroxyacyl)glutathione hydrolase | H2O + (R)-S-Lactoylglutathione => GSH + H+ + D-Lactate | cytosol | 3.1.2.6 | - | -
NTP:pyruvate O2-phosphotransferase | Phosphoenolpyruvate + NDP => Pyruvate + NTP | cytosol | 2.7.1.40 | - | -
(R)-S-Lactoylglutathione methylglyoxal-lyase (isomerizing) | (R)-S-Lactoylglutathione => GSH + 2-Oxopropanal | cytosol | 4.4.1.5 | - | -

Subsystem: Pyruvate metabolism